Pathway: Nucleotide metabolism - Xenorhabdus bovienii SS-2004
KEGG pathway xbo01232
Organism: Xenorhabdus bovienii SS-2004 (Prokaryotes > Bacteria > Enterobacteria > Xenorhabdus)
Projected from a reference pathway through KEGG orthologs, so not all of it need apply to this organism.
Class: Pathway map

[Deoxyribonucleotide biosynthesis, ADP/GDP/CDP/UDP => dATP/dGTP/dCTP/dUTP (module M00053, complete in this genome)]
Step 1: ADP => dADP. dADP + Thioredoxin disulfide + H2O <=> Thioredoxin + ADP (R02017, EC 1.17.4.1). Catalysed by ribonucleoside-diphosphate reductase alpha chain: nrdA (XBJ1_0728); ribonucleoside-diphosphate reductase beta chain: nrdB (XBJ1_0727).
Step 2: dADP <=> dATP. ATP + dADP <=> ADP + dATP (R01137, EC 2.7.4.6). Catalysed by nucleoside-diphosphate kinase: ndk (XBJ1_3013).
Step 3: New starting compound: GDP => dGDP. dGDP + Thioredoxin disulfide + H2O <=> GDP + Thioredoxin (R02019, EC 1.17.4.1). Catalysed by ribonucleoside-diphosphate reductase alpha chain: nrdA; ribonucleoside-diphosphate reductase beta chain: nrdB.
Step 4: dGDP <=> dGTP. ATP + dGDP <=> ADP + dGTP (R01857, EC 2.7.4.6). Catalysed by nucleoside-diphosphate kinase: ndk.
Step 5: New starting compound: CDP => dCDP. dCDP + Thioredoxin disulfide + H2O <=> Thioredoxin + CDP (R02024, EC 1.17.4.1). Catalysed by ribonucleoside-diphosphate reductase alpha chain: nrdA; ribonucleoside-diphosphate reductase beta chain: nrdB.
Step 6: dCDP <=> dCTP. ATP + dCDP <=> ADP + dCTP (R02326, EC 2.7.4.6). Catalysed by nucleoside-diphosphate kinase: ndk.
Step 7: New starting compound: UDP <=> dUDP. dUDP + Thioredoxin disulfide + H2O <=> Thioredoxin + UDP (R02018, EC 1.17.4.1). Catalysed by ribonucleoside-diphosphate reductase alpha chain: nrdA; ribonucleoside-diphosphate reductase beta chain: nrdB.
Step 8: dUDP <=> dUTP. ATP + dUDP <=> ADP + dUTP (R02331, EC 2.7.4.6). Catalysed by nucleoside-diphosphate kinase: ndk.

[Pyrimidine deoxyribonucleotide biosynthesis, UDP => dTTP (module M00938, complete in this genome)]
Step 1: UDP <=> dUDP. Reaction R02018 (nrdA, nrdB), as in step 7 of module M00053.
Step 2: dUDP <=> dUTP. Reaction R02331 (ndk), as in step 8 of module M00053.
Step 3: dUTP => dUMP. dUTP + H2O <=> dUMP + Diphosphate (R02100, EC 3.6.1.23). Catalysed by dUTP diphosphatase: dut (XBJ1_4363).
Step 4: dUMP => dTMP. dUMP + 5,10-Methylenetetrahydrofolate <=> Dihydrofolate + dTMP (R02101, EC 2.1.1.45). Catalysed by thymidylate synthase: thyA (XBJ1_3691).
Step 5: dTMP => dTDP. ATP + dTMP <=> ADP + dTDP (R02094, EC 2.7.4.9). Catalysed by dTMP kinase: tmk (XBJ1_2852).
Step 6: dTDP <=> dTTP. ATP + dTDP <=> ADP + dTTP (R02093, EC 2.7.4.6). Catalysed by nucleoside-diphosphate kinase: ndk.

[Guanine ribonucleotide biosynthesis, IMP => GDP,GTP (module M00050, complete in this genome)]
Step 1: IMP => Xanthosine 5'-phosphate. IMP + NAD+ + H2O <=> Xanthosine 5'-phosphate + NADH + H+ (R01130, EC 1.1.1.205). Catalysed by IMP dehydrogenase: guaB (XBJ1_2584).
Step 2: Xanthosine 5'-phosphate => GMP. ATP + Xanthosine 5'-phosphate + Ammonia <=> AMP + Diphosphate + GMP (R01230, EC 6.3.5.2). Catalysed by GMP synthase (glutamine-hydrolysing): guaA (XBJ1_2583). Alternatively: ATP + Xanthosine 5'-phosphate + L-Glutamine + H2O <=> AMP + Diphosphate + GMP + L-Glutamate (R01231, EC 6.3.5.2). Catalysed by GMP synthase (glutamine-hydrolysing): guaA.
Step 3: GMP <=> GDP. ATP + GMP <=> ADP + GDP (R00332, EC 2.7.4.8). Catalysed by guanylate kinase: gmk (XBJ1_0235).
Step 4: GDP <=> GTP. ATP + GDP <=> ADP + GTP (R00330, EC 2.7.4.6). Catalysed by nucleoside-diphosphate kinase: ndk.

[Pyrimidine ribonucleotide biosynthesis, UMP => UDP/UTP,CDP/CTP (module M00052, complete in this genome)]
Step 1: UMP <=> UDP. ATP + UMP <=> ADP + UDP (R00158, EC 2.7.4.22). Catalysed by uridylate kinase: pyrH (XBJ1_0591).
Step 2: UDP <=> UTP. ATP + UDP <=> ADP + UTP (R00156, EC 2.7.4.6). Catalysed by nucleoside-diphosphate kinase: ndk.
Step 3: UTP => CTP. ATP + UTP + Ammonia <=> ADP + Orthophosphate + CTP (R00571, EC 6.3.4.2). Catalysed by CTP synthase: pyrG (XBJ1_3652). Alternatively: ATP + UTP + L-Glutamine + H2O <=> ADP + Orthophosphate + CTP + L-Glutamate (R00573, EC 6.3.4.2). Catalysed by CTP synthase: pyrG.
Step 4: CTP <=> CDP. ATP + CDP <=> ADP + CTP (R00570, EC 2.7.4.6). Catalysed by nucleoside-diphosphate kinase: ndk.

[Adenine ribonucleotide biosynthesis, IMP => ADP,ATP (module M00049, complete in this genome)]
Step 1: IMP => N6-(1,2-Dicarboxyethyl)-AMP. GTP + IMP + L-Aspartate <=> GDP + Orthophosphate + N6-(1,2-Dicarboxyethyl)-AMP (R01135, EC 6.3.4.4). Catalysed by adenylosuccinate synthase: purA (XBJ1_0325).
Step 2: N6-(1,2-Dicarboxyethyl)-AMP => AMP. N6-(1,2-Dicarboxyethyl)-AMP <=> Fumarate + AMP (R01083, EC 4.3.2.2). Catalysed by adenylosuccinate lyase: purB (XBJ1_2833).
Step 3: AMP <=> ADP. ATP + AMP <=> 2 ADP (R00127, EC 2.7.4.3). Catalysed by adenylate kinase: adk (XBJ1_1605).
Step 4: ADP <=> ATP. ATP + NDP <=> ADP + Nucleoside triphosphate (R00331, EC 2.7.4.6). Catalysed by nucleoside-diphosphate kinase: ndk.

[Adenine ribonucleotide degradation, AMP => Urate (module M00958, partly present)]
Step 1: AMP => IMP. Reaction R00181. No gene is listed for this step.
Step 2: IMP => Inosine. IMP + H2O <=> Inosine + Orthophosphate (R01126, EC 3.1.3.5). Catalysed by 5'/3'-nucleotidase: surE (XBJ1_3584); 5'-nucleotidase / UDP-sugar diphosphatase: ushA (XBJ1_1598).
Step 3: From the substrate of step 1: AMP => Adenosine. AMP + H2O <=> Adenosine + Orthophosphate (R00183, EC 3.1.3.5). Catalysed by 5'/3'-nucleotidase: surE; 5'-nucleotidase / UDP-sugar diphosphatase: ushA.
Step 4: Adenosine => Inosine. Adenosine + H2O <=> Inosine + Ammonia (R01560, EC 3.5.4.4). Catalysed by adenosine deaminase: add (XBJ1_2313); purine-nucleoside/S-methyl-5'-thioadenosine phosphorylase / adenosine deaminase: XBJ1_3258.
Step 5: Inosine <=> Hypoxanthine. Inosine + Orthophosphate <=> Hypoxanthine + alpha-D-Ribose 1-phosphate (R01863, EC 2.4.2.1). Catalysed by purine-nucleoside phosphorylase: deoD (XBJ1_3539); purine-nucleoside/S-methyl-5'-thioadenosine phosphorylase / adenosine deaminase: XBJ1_3258.
Step 6: Hypoxanthine => Xanthine. Reaction R01768 or R01769. No gene is listed for this step.
Step 7: Xanthine => Urate. Reaction R02103 or R02107. No gene is listed for this step.

[Guanine ribonucleotide degradation, GMP => Urate (module M00959, partly present)]
Step 1: GMP => Guanosine. GMP + H2O <=> Guanosine + Orthophosphate (R01227, EC 3.1.3.5). Catalysed by 5'/3'-nucleotidase: surE; 5'-nucleotidase / UDP-sugar diphosphatase: ushA.
Step 2: Guanosine <=> Guanine. Guanosine + Orthophosphate <=> Guanine + alpha-D-Ribose 1-phosphate (R02147, EC 2.4.2.1). Catalysed by purine-nucleoside phosphorylase: deoD; purine-nucleoside/S-methyl-5'-thioadenosine phosphorylase / adenosine deaminase: XBJ1_3258.
Step 3: Guanine => Xanthine. Reaction R01676. No gene is listed for this step.
Step 4: Xanthine => Urate. Reaction R02103 or R02107. No gene is listed for this step.

[Further reactions]
AMP => Adenine. AMP + H2O <=> Adenine + D-Ribose 5-phosphate (R00182, EC 3.2.2.4). Catalysed by pyrimidine/purine-5'-nucleotide nucleosidase: XBJ1_0577.
Adenine <=> AMP. AMP + Diphosphate <=> Adenine + 5-Phospho-alpha-D-ribose 1-diphosphate (R00190, EC 2.4.2.7). Catalysed by adenine phosphoribosyltransferase: apt (XBJ1_1612).
Hypoxanthine => IMP. IMP + Diphosphate <=> Hypoxanthine + 5-Phospho-alpha-D-ribose 1-diphosphate (R01132, EC 2.4.2.8). Catalysed by hypoxanthine phosphoribosyltransferase: hpt (XBJ1_3682).
dGTP => Deoxyguanosine. dGTP + H2O <=> Deoxyguanosine + Triphosphate (R01856, EC 3.1.5.1). Catalysed by dGTPase: dgt (XBJ1_3657).
dGMP => Deoxyguanosine. dGMP + H2O <=> Deoxyguanosine + Orthophosphate (R01968, EC 3.1.3.5, 3.1.3.89). Catalysed by 5'/3'-nucleotidase: surE; 5'-deoxynucleotidase: XBJ1_2930; 5'-nucleotidase / UDP-sugar diphosphatase: ushA.
Deoxyguanosine <=> Guanine. Deoxyguanosine + Orthophosphate <=> Guanine + 2-Deoxy-D-ribose 1-phosphate (R01969, EC 2.4.2.1). Catalysed by purine-nucleoside phosphorylase: deoD.
Guanine => GMP. GMP + Diphosphate <=> Guanine + 5-Phospho-alpha-D-ribose 1-diphosphate (R01229, EC 2.4.2.22, 2.4.2.8). Catalysed by hypoxanthine phosphoribosyltransferase: hpt; xanthine phosphoribosyltransferase: gpt (XBJ1_3299).
dGMP <=> dGDP. ATP + dGMP <=> ADP + dGDP (R02090, EC 2.7.4.8). Catalysed by guanylate kinase: gmk.
CMP => Cytosine. CMP + H2O <=> Cytosine + D-Ribose 5-phosphate (R00510, EC 3.2.2.10). Catalysed by pyrimidine/purine-5'-nucleotide nucleosidase: XBJ1_0577.
Uracil => UMP. UMP + Diphosphate <=> Uracil + 5-Phospho-alpha-D-ribose 1-diphosphate (R00966, EC 2.4.2.9). Catalysed by uracil phosphoribosyltransferase: upp (XBJ1_2617).
UMP => Uridine. UMP + H2O <=> Uridine + Orthophosphate (R00963, EC 3.1.3.5). Catalysed by 5'/3'-nucleotidase: surE; 5'-nucleotidase / UDP-sugar diphosphatase: ushA.
Uridine => UMP. ATP + Uridine <=> ADP + UMP (R00964, EC 2.7.1.48). Catalysed by uridine kinase: udk (XBJ1_0933).
UMP => Uracil. UMP + H2O <=> Uracil + D-Ribose 5-phosphate (R12955, EC 3.2.2.10). Catalysed by pyrimidine/purine-5'-nucleotide nucleosidase: XBJ1_0577.
Uridine => UMP. GTP + Uridine <=> GDP + UMP (R00968, EC 2.7.1.48). Catalysed by uridine kinase: udk.
Uridine => Uracil. Uridine + H2O <=> Uracil + D-Ribose (R01080, EC 3.2.2.3). Catalysed by inosine/uridine nucleosidase: rihB (XBJ1_3558).
Uridine <=> Uracil. Uridine + Orthophosphate <=> Uracil + alpha-D-Ribose 1-phosphate (R01876, EC 2.4.2.3). Catalysed by uridine phosphorylase: udp (XBJ1_0502).
CMP => Cytidine. CMP + H2O <=> Cytidine + Orthophosphate (R00511, EC 3.1.3.5). Catalysed by 5'/3'-nucleotidase: surE; 5'-nucleotidase / UDP-sugar diphosphatase: ushA.
Cytidine => CMP. ATP + Cytidine <=> ADP + CMP (R00513, EC 2.7.1.48). Catalysed by uridine kinase: udk.
CMP <=> CDP. ATP + CMP <=> ADP + CDP (R00512, EC 2.7.4.25). Catalysed by CMP/dCMP kinase: cmk (XBJ1_0815).
Cytidine => CMP. GTP + Cytidine <=> GDP + CMP (R00517, EC 2.7.1.48). Catalysed by uridine kinase: udk.
Cytidine => Uridine. Cytidine + H2O <=> Uridine + Ammonia (R01878, EC 3.5.4.5). Catalysed by cytidine deaminase: cdd (XBJ1_0939).
dUMP => dUDP. ATP + dUMP <=> ADP + dUDP (R02098, EC 2.7.4.9). Catalysed by dTMP kinase: tmk.
dUMP => Deoxyuridine. dUMP + H2O <=> Deoxyuridine + Orthophosphate (R02102, EC 3.1.3.5, 3.1.3.89). Catalysed by 5'/3'-nucleotidase: surE; 5'-deoxynucleotidase: XBJ1_2930; 5'-nucleotidase / UDP-sugar diphosphatase: ushA.
Deoxyuridine => dUMP. ATP + Deoxyuridine <=> ADP + dUMP (R02099, EC 2.7.1.21). Catalysed by thymidine kinase: tdk (XBJ1_2431).
dCMP => Deoxycytidine. dCMP + H2O <=> Deoxycytidine + Orthophosphate (R01664, EC 3.1.3.5, 3.1.3.89). Catalysed by 5'/3'-nucleotidase: surE; 5'-deoxynucleotidase: XBJ1_2930; 5'-nucleotidase / UDP-sugar diphosphatase: ushA.
dCMP <=> dCDP. ATP + dCMP <=> ADP + dCDP (R01665, EC 2.7.4.25). Catalysed by CMP/dCMP kinase: cmk.
Deoxycytidine => Deoxyuridine. Deoxycytidine + H2O <=> Deoxyuridine + Ammonia (R02485, EC 3.5.4.5). Catalysed by cytidine deaminase: cdd.
dCTP => dUTP. dCTP + H2O <=> dUTP + Ammonia (R02325, EC 3.5.4.13). Catalysed by dCTP deaminase: dcd (XBJ1_0932).
dTMP => Thymidine. dTMP + H2O <=> Thymidine + Orthophosphate (R01569, EC 3.1.3.5, 3.1.3.89). Catalysed by 5'/3'-nucleotidase: surE; 5'-deoxynucleotidase: XBJ1_2930; 5'-nucleotidase / UDP-sugar diphosphatase: ushA.
Thymidine => dTMP. ATP + Thymidine <=> ADP + dTMP (R01567, EC 2.7.1.21). Catalysed by thymidine kinase: tdk.
dTMP => Thymine. dTMP + H2O <=> Thymine + 2-Deoxy-D-ribose 1-phosphate (R12956, EC 3.2.2.10). Catalysed by pyrimidine/purine-5'-nucleotide nucleosidase: XBJ1_0577.
Thymidine <=> Thymine. Thymidine + Orthophosphate <=> Thymine + 2-Deoxy-D-ribose 1-phosphate (R01570, EC 2.4.2.4). Catalysed by thymidine phosphorylase: deoA (XBJ1_3541).
dTTP => dTMP. dTTP + H2O <=> dTMP + Diphosphate (R11323, EC 3.6.1.9, 3.6.1.-). Catalysed by nucleoside triphosphate diphosphatase: XBJ1_3653; nucleoside triphosphate pyrophosphatase: XBJ1_3805.
Inosine <=> IMP. ATP + Inosine <=> ADP + IMP (R01131, EC 2.7.1.73). Catalysed by inosine kinase: gsk (XBJ1_1602).
Inosine => Hypoxanthine. Inosine + H2O <=> Hypoxanthine + D-Ribose (R01770, EC 3.2.2.2). Catalysed by inosine/uridine nucleosidase: rihB.
Adenosine <=> Adenine. Adenosine + Orthophosphate <=> Adenine + alpha-D-Ribose 1-phosphate (R01561, EC 2.4.2.1). Catalysed by purine-nucleoside phosphorylase: deoD; purine-nucleoside/S-methyl-5'-thioadenosine phosphorylase / adenosine deaminase: XBJ1_3258.
Xanthine => Xanthosine 5'-phosphate. Xanthosine 5'-phosphate + Diphosphate <=> Xanthine + 5-Phospho-alpha-D-ribose 1-diphosphate (R02142, EC 2.4.2.22, 2.4.2.8). Catalysed by hypoxanthine phosphoribosyltransferase: hpt; xanthine phosphoribosyltransferase: gpt.
Xanthosine 5'-phosphate => Xanthosine. Xanthosine 5'-phosphate + H2O <=> Xanthosine + Orthophosphate (R02719, EC 3.1.3.5). Catalysed by 5'/3'-nucleotidase: surE; 5'-nucleotidase / UDP-sugar diphosphatase: ushA.
Xanthosine <=> Xanthine. Xanthosine + Orthophosphate <=> Xanthine + alpha-D-Ribose 1-phosphate (R02297, EC 2.4.2.1). Catalysed by purine-nucleoside phosphorylase: deoD.
ATP => AMP. ATP + H2O <=> AMP + Diphosphate (R00087, EC 3.6.1.9). Catalysed by nucleoside triphosphate diphosphatase: XBJ1_3653.
GTP => GMP. GTP + H2O <=> GMP + Diphosphate (R00426, EC 3.6.1.9). Catalysed by nucleoside triphosphate diphosphatase: XBJ1_3653.
UTP => UMP. UTP + H2O <=> UMP + Diphosphate (R00662, EC 3.6.1.9, 3.6.1.-). Catalysed by nucleoside triphosphate diphosphatase: XBJ1_3653; nucleoside triphosphate pyrophosphatase: XBJ1_3805.
CTP => CMP. CTP + H2O <=> CMP + Diphosphate (R00515, EC 3.6.1.9, 3.6.1.-). Catalysed by nucleoside triphosphate diphosphatase: XBJ1_3653; nucleoside triphosphate pyrophosphatase: XBJ1_3805.
Guanosine <=> GMP. ATP + Guanosine <=> ADP + GMP (R01228, EC 2.7.1.73). Catalysed by inosine kinase: gsk.
XTP => Xanthosine 5'-phosphate. XTP + H2O <=> Xanthosine 5'-phosphate + Diphosphate (R02720, EC 3.6.1.66). Catalysed by XTP/dITP diphosphohydrolase: XBJ1_3345.
dIDP <=> dITP. ATP + dIDP <=> ADP + dITP (R03530, EC 2.7.4.6). Catalysed by nucleoside-diphosphate kinase: ndk.
dITP => 2'-Deoxyinosine 5'-phosphate. dITP + H2O <=> 2'-Deoxyinosine 5'-phosphate + Diphosphate (R03531, EC 3.6.1.66). Catalysed by XTP/dITP diphosphohydrolase: XBJ1_3345.
2'-Deoxyinosine 5'-phosphate => Deoxyinosine. 2'-Deoxyinosine 5'-phosphate + H2O <=> Deoxyinosine + Orthophosphate (R12958, EC 3.1.3.5, 3.1.3.89). Catalysed by 5'/3'-nucleotidase: surE; 5'-deoxynucleotidase: XBJ1_2930; 5'-nucleotidase / UDP-sugar diphosphatase: ushA.
Deoxyinosine <=> Hypoxanthine. Deoxyinosine + Orthophosphate <=> Hypoxanthine + 2-Deoxy-D-ribose 1-phosphate (R02748, EC 2.4.2.1). Catalysed by purine-nucleoside phosphorylase: deoD.
XTP => XDP. XTP + H2O <=> XDP + Orthophosphate (R12589, EC 3.6.1.73). Catalysed by inosine/xanthosine triphosphatase: XBJ1_3522.
ITP => IDP. ITP + H2O <=> IDP + Orthophosphate (R00719, EC 3.6.1.73). Catalysed by inosine/xanthosine triphosphatase: XBJ1_3522.
IDP <=> ITP. ATP + IDP <=> ADP + ITP (R00722, EC 2.7.4.6). Catalysed by nucleoside-diphosphate kinase: ndk.
dAMP <=> dADP. ATP + dAMP <=> ADP + dADP (R01547, EC 2.7.4.3). Catalysed by adenylate kinase: adk.
dAMP => Deoxyadenosine. dAMP + H2O <=> Deoxyadenosine + Orthophosphate (R02088, EC 3.1.3.5, 3.1.3.89). Catalysed by 5'/3'-nucleotidase: surE; 5'-deoxynucleotidase: XBJ1_2930; 5'-nucleotidase / UDP-sugar diphosphatase: ushA.
Deoxyadenosine => Deoxyinosine. Deoxyadenosine + H2O <=> Deoxyinosine + Ammonia (R02556, EC 3.5.4.4). Catalysed by adenosine deaminase: add.
Deoxyadenosine <=> Adenine. Deoxyadenosine + Orthophosphate <=> Adenine + 2-Deoxy-D-ribose 1-phosphate (R02557, EC 2.4.2.1). Catalysed by purine-nucleoside phosphorylase: deoD.

[Modules complete in this genome]
Adenine ribonucleotide biosynthesis, IMP => ADP,ATP (M00049)
Guanine ribonucleotide biosynthesis, IMP => GDP,GTP (M00050)
Pyrimidine ribonucleotide biosynthesis, UMP => UDP/UTP,CDP/CTP (M00052)
Deoxyribonucleotide biosynthesis, ADP/GDP/CDP/UDP => dATP/dGTP/dCTP/dUTP (M00053)
Pyrimidine deoxyribonucleotide biosynthesis, UDP => dTTP (M00938)
